SRR22360818_bin.14 (ParkinsonLab/Chicken_microbiome): L-tryptophan degradation V (side chain pathway)
Organism: an organism or community that the file does not name
17 reactions and 1 gene.
The model file names no subsystems; reactions are grouped by the subsystem or pathway that their identifiers have in BiGG, VMH, KEGG or MetaCyc, so a group may be only a fragment of its pathway.

reaction | equation | compartment | EC | gene rule | PMID
Ethanol:NAD+ oxidoreductase | NAD + Ethanol ⇌ H+ + NADH + Acetaldehyde | cytosol | 1.1.1.1 | k141_3575_28_1266 | -
Glycerol:NAD+ oxidoreductase | NAD + Glycerol ⇌ H+ + NADH + D-Glyceraldehyde | cytosol | 1.1.1.1 | k141_3575_28_1266 | -
Retinol:NAD+ oxidoreductase | NAD + Retinol ⇌ H+ + NADH + Retinal | cytosol | 1.1.1.1 | k141_3575_28_1266 | -
Propane-1,3-diol:NAD+ 1-oxidoreductase | H+ + NADH + Propanal ⇌ NAD + Optal | cytosol | 1.1.1.1 | k141_3575_28_1266 | -
Phenylethylalcohol:NAD+ oxidoreductase | NAD + 2-phenylethanol ⇌ H+ + NADH + alpha-Tolualdehyde | cytosol | 1.1.1.1 | k141_3575_28_1266 | -
4-Hydroxyphenylethanol:NAD+ oxidoreductase | NAD + Tyrosol ⇌ H+ + NADH + 4-Hydroxyphenylacetaldehyde | cytosol | 1.1.1.1 | k141_3575_28_1266 | -
rxn03282 | NAD + 5beta-Cholestane-3alpha,7alpha,26-triol ⇌ H+ + NADH + 3alpha,7alpha-Dihydroxy-5beta-cholestan-26-al | cytosol | 1.1.1.1 | k141_3575_28_1266 | -
3,4-Dihydroxyphenylethyleneglycol:NAD+ oxidoreductase | NAD + 3,4-Dihydroxyphenylethyleneglycol ⇌ H+ + NADH + 3,4-Dihydroxymandelaldehyde | cytosol | 1.1.1.1 | k141_3575_28_1266 | -
3-Methylbutanol:NAD(P) oxidoreductase | NAD + Isoamyl alcohol ⇌ H+ + NADH + 3-Methylbutanal | cytosol | 1.1.1.1 | k141_3575_28_1266 | -
1-hydroxymethylnaphthalene:NAD+ oxidoreductase | NAD + 1-Naphthalenemethanol ⇌ H+ + NADH + 1-Naphthaldehyde | cytosol | 1.1.1.1 | k141_3575_28_1266 | -
(2-naphthyl)methanol:NAD+ oxidoreductase | NAD + (2-Naphthyl)methanol ⇌ H+ + NADH + 2-Naphthaldehyde | cytosol | 1.1.1.1 | k141_3575_28_1266 | -
Trichloroethanol:NAD+ oxidoreductase | H+ + NADH + Chloral hydrate → H2O + NAD + Trichloroethanol | cytosol | 1.1.1.1 | k141_3575_28_1266 | -
alcophosphamide:NAD+ oxidoreductase | H+ + NADH + Aldophosphamide ⇌ NAD + Alcophosphamide | cytosol | 1.1.1.1 | k141_3575_28_1266 | -
2-phenyl-1,3-propanediol monocarbamate:NAD+ oxidoreductase | NAD + 2-Phenyl-1,3-propanediol monocarbamate ⇌ H+ + NADH + 3-Carbamoyl-2-phenylpropionaldehyde | cytosol | 1.1.1.1 | k141_3575_28_1266 | -
4-hydroxy-5-phenyltetrahydro-1,3-oxazin-2-one:NAD+ oxidoreductase | NAD + 4-Hydroxy-5-phenyltetrahydro-1,3-oxazin-2-one ⇌ H+ + NADH + 5-Phenyl-1,3-oxazinane-2,4-dione | cytosol | 1.1.1.1 | k141_3575_28_1266 | -
trans-3-Chloro-2-propene-1-ol:NAD+ oxidoreductase | NAD + trans-3-Chloro-2-propene-1-ol ⇌ H+ + NADH + 3-Chloroallyl aldehyde | cytosol | 1.1.1.1 | k141_3575_28_1266 | -
cis-3-Chloro-2-propene-1-ol:NAD+ oxidoreductase | NAD + cis-3-Chloro-2-propene-1-ol ⇌ H+ + NADH + cis-3-Chloroallyl aldehyde | cytosol | 1.1.1.1 | k141_3575_28_1266 | -